A KEGG organism pathway
Organism: Burkholderia cenocepacia DWS 37E-2 (Prokaryotes > Bacteria > Betaproteobacteria > Burkholderia)
Projected from a reference pathway through KEGG orthologs, so not all of it need apply to this organism.
Only part of this genome's gene assignments is listed here.

Reaction sequence 1:
(1) beta-D-Glucose 6-phosphate => D-Glucono-1,5-lactone 6-phosphate. beta-D-Glucose 6-phosphate + NADP+ <=> D-Glucono-1,5-lactone 6-phosphate + NADPH + H+ (R02736, EC 1.1.1.363, 1.1.1.49). Catalysed by glucose-6-phosphate 1-dehydrogenase: zwf (DM40_1618), zwf (DM40_3208). Alternatively: beta-D-Glucose 6-phosphate + NAD+ <=> D-Glucono-1,5-lactone 6-phosphate + NADH + H+ (R10907, EC 1.1.1.363). Catalysed by glucose-6-phosphate 1-dehydrogenase: zwf.
(2) D-Glucono-1,5-lactone 6-phosphate => 6-Phospho-D-gluconate. D-Glucono-1,5-lactone 6-phosphate + H2O <=> 6-Phospho-D-gluconate (R02035, EC 3.1.1.31). Catalysed by 6-phosphogluconolactonase: pgl (DM40_1617); 6-phosphogluconolactonase: DM40_2825, DM40_2979.
(3) 6-Phospho-D-gluconate => D-Ribulose 5-phosphate. 6-Phospho-D-gluconate + NADP+ <=> D-Ribulose 5-phosphate + CO2 + NADPH + H+ (R01528, EC 1.1.1.44). Catalysed by 6-phosphogluconate dehydrogenase: gnd (DM40_3916). Alternatively: 6-Phospho-D-gluconate + NAD+ <=> D-Ribulose 5-phosphate + CO2 + NADH + H+ (R10221, EC 1.1.1.343). Catalysed by 6-phosphogluconate dehydrogenase: gnd.
(4) D-Ribulose 5-phosphate <=> D-Xylulose 5-phosphate (R01529, EC 5.1.3.1). Catalysed by ribulose-phosphate 3-epimerase: rpe (DM40_1238).
(5) From the product of step 3: D-Ribulose 5-phosphate <=> D-Ribose 5-phosphate. D-Ribose 5-phosphate <=> D-Ribulose 5-phosphate (R01056, EC 5.3.1.6). Catalysed by ribose 5-phosphate isomerase A: rpiA (DM40_2178).
(6) D-Ribose 5-phosphate + D-Xylulose 5-phosphate <=> Sedoheptulose 7-phosphate + D-Glyceraldehyde 3-phosphate. Sedoheptulose 7-phosphate + D-Glyceraldehyde 3-phosphate <=> D-Ribose 5-phosphate + D-Xylulose 5-phosphate (R01641, EC 2.2.1.1). Catalysed by transketolase: tkt (DM40_1341), DM40_4949, DM40_4950.
(7) Sedoheptulose 7-phosphate + D-Glyceraldehyde 3-phosphate <=> D-Erythrose 4-phosphate + D-Fructose 6-phosphate (R08575, EC 2.2.1.2). Catalysed by transaldolase: tal (DM40_2992).
(8) D-Erythrose 4-phosphate + D-Xylulose 5-phosphate <=> D-Fructose 6-phosphate + D-Glyceraldehyde 3-phosphate. D-Fructose 6-phosphate + D-Glyceraldehyde 3-phosphate <=> D-Erythrose 4-phosphate + D-Xylulose 5-phosphate (R01067, EC 2.2.1.1). Catalysed by transketolase: tkt, DM40_4949, DM40_4950.
(9) D-Fructose 6-phosphate <=> alpha-D-Glucose 6-phosphate. alpha-D-Glucose 6-phosphate <=> D-Fructose 6-phosphate (R13199, EC 5.3.1.9). Catalysed by glucose-6-phosphate isomerase: DM40_2517.
(10) alpha-D-Glucose 6-phosphate <=> beta-D-Glucose 6-phosphate (R02739, EC 5.3.1.9). Catalysed by glucose-6-phosphate isomerase: DM40_2517.

Reaction sequence 2:
(1) beta-D-Glucose 6-phosphate => D-Glucono-1,5-lactone 6-phosphate. Reaction R02736 (zwf), as in step 1 of reaction sequence 1.
(2) D-Glucono-1,5-lactone 6-phosphate => 6-Phospho-D-gluconate. Reaction R02035 (pgl, DM40_2825, DM40_2979), as in step 2 of reaction sequence 1.
(3) 6-Phospho-D-gluconate => 2-Dehydro-3-deoxy-6-phospho-D-gluconate. 6-Phospho-D-gluconate <=> 2-Dehydro-3-deoxy-6-phospho-D-gluconate + H2O (R02036, EC 4.2.1.12). Catalysed by phosphogluconate dehydratase: edd (DM40_1358).
(4) 2-Dehydro-3-deoxy-6-phospho-D-gluconate <=> D-Glyceraldehyde 3-phosphate + Pyruvate (R05605, EC 4.1.2.14). Catalysed by 2-dehydro-3-deoxyphosphogluconate aldolase / (4S)-4-hydroxy-2-oxoglutarate aldolase: eda (DM40_1359).

Reaction sequence 3 (genes listed for only part of it):
(1) D-Ribulose 5-phosphate + Formaldehyde <=> D-arabino-Hex-3-ulose 6-phosphate. Reaction R05338.
(2) D-arabino-Hex-3-ulose 6-phosphate <=> D-Fructose 6-phosphate. Reaction R05339.
(3) D-Fructose 6-phosphate => D-Fructose 1,6-bisphosphate. ATP + D-Fructose 6-phosphate <=> ADP + D-Fructose 1,6-bisphosphate (R00756, EC 2.7.1.11). Catalysed by 6-phosphofructokinase 2: DM40_4407.
(4) D-Fructose 1,6-bisphosphate <=> D-Glyceraldehyde 3-phosphate. D-Fructose 1,6-bisphosphate <=> Glycerone phosphate + D-Glyceraldehyde 3-phosphate (R01068, EC 4.1.2.13). Catalysed by fructose-bisphosphate aldolase, class II: fba (DM40_257).

Further reactions:
- D-Ribose 5-phosphate <=> 5-Phospho-alpha-D-ribose 1-diphosphate. ATP + D-Ribose 5-phosphate <=> AMP + 5-Phospho-alpha-D-ribose 1-diphosphate (R01049, EC 2.7.6.1). Catalysed by ribose-phosphate pyrophosphokinase: prs (DM40_404).
- 2-Dehydro-3-deoxy-D-gluconate => 2-Dehydro-3-deoxy-6-phospho-D-gluconate. ATP + 2-Dehydro-3-deoxy-D-gluconate <=> ADP + 2-Dehydro-3-deoxy-6-phospho-D-gluconate (R01541, EC 2.7.1.45). Catalysed by 2-dehydro-3-deoxygluconokinase: DM40_2347, DM40_2383.
- D-Glyceraldehyde 3-phosphate => 3-Phospho-D-glycerate. D-Glyceraldehyde 3-phosphate + NADP+ + H2O <=> 3-Phospho-D-glycerate + NADPH + H+ (R01058, EC 1.2.1.9). Catalysed by glyceraldehyde-3-phosphate dehydrogenase (NADP+): DM40_3596.
- D-Fructose 1,6-bisphosphate => D-Fructose 6-phosphate. D-Fructose 1,6-bisphosphate + H2O <=> D-Fructose 6-phosphate + Orthophosphate (R00762, EC 3.1.3.11). Catalysed by fructose-1,6-bisphosphatase I: DM40_1673.
- alpha-D-Glucose 6-phosphate <=> beta-D-Fructose 6-phosphate (R02740, EC 5.3.1.9). Catalysed by glucose-6-phosphate isomerase: DM40_2517.
- D-Gluconic acid => 6-Phospho-D-gluconate. ATP + D-Gluconic acid <=> ADP + 6-Phospho-D-gluconate (R01737, EC 2.7.1.12). Catalysed by gluconokinase: DM40_1361.
- D-Gluconic acid <=> 2-Keto-D-gluconic acid. D-Gluconic acid + NADP+ <=> 2-Keto-D-gluconic acid + NADPH + H+ (R01739, EC 1.1.1.215). Catalysed by glyoxylate/hydroxypyruvate/2-ketogluconate reductase: DM40_1766, ghrB (DM40_2345).
- D-Gluconic acid => 2-Keto-D-gluconic acid. D-Gluconic acid + FAD <=> 2-Keto-D-gluconic acid + FADH2 (R01741, EC 1.1.99.3). Catalysed by gluconate 2-dehydrogenase alpha chain: DM40_4248; gluconate 2-dehydrogenase gamma chain: DM40_4247; gluconate 2-dehydrogenase (acceptor) , cytochrome c subunit: DM40_4249, DM40_4395.
- D-Glucose => D-Glucono-1,5-lactone. D-Glucose + Quinone <=> D-Glucono-1,5-lactone + Hydroquinone (R00305, EC 1.1.5.9). Catalysed by glucose dehydrogenase: DM40_4560.
- D-Glucono-1,5-lactone => D-Gluconic acid. D-Glucono-1,5-lactone + H2O <=> D-Gluconic acid (R01519, EC 3.1.1.17). Catalysed by gluconolactonase: DM40_4970.
- D-Ribose <=> D-Ribose 5-phosphate. ATP + D-Ribose <=> ADP + D-Ribose 5-phosphate (R01051, EC 2.7.1.15). Catalysed by ribokinase: rbsK (DM40_2087), rbsK (DM40_2245).
- alpha-D-Ribose 1-phosphate <=> D-Ribose 5-phosphate (R01057, EC 5.4.2.2). Catalysed by phosphomannomutase / phosphoglucomutase: DM40_1564.
- beta-D-Glucose <=> D-Glucono-1,5-lactone. beta-D-Glucose + NAD+ <=> D-Glucono-1,5-lactone + NADH + H+ (R01520, EC 1.1.1.47). Catalysed by glucose 1-dehydrogenase: DM40_22.
- beta-D-Glucose <=> D-Glucono-1,5-lactone. beta-D-Glucose + NADP+ <=> D-Glucono-1,5-lactone + NADPH + H+ (R01521, EC 1.1.1.47). Catalysed by glucose 1-dehydrogenase: DM40_22.
- Deoxyribose <=> 2-Deoxy-D-ribose 5-phosphate. 2-Deoxy-D-ribose 5-phosphate + ADP <=> Deoxyribose + ATP (R02750, EC 2.7.1.15). Catalysed by ribokinase: rbsK.

The pathway described above: Pentose phosphate pathway - Burkholderia cenocepacia DWS 37E-2
KEGG pathway bcew00030
Class: Metabolism > Carbohydrate metabolism

Modules complete in this genome:
- Pentose phosphate pathway (Pentose phosphate cycle) (M00004)
- PRPP biosynthesis, ribose-5P => PRPP (M00005)
- Pentose phosphate pathway, oxidative phase, glucose-6P => ribulose-5P (M00006)
- Pentose phosphate pathway, non-oxidative phase, fructose-6P => ribose-5P (M00007)
- Entner-Doudoroff pathway, glucose-6P => glyceraldehyde-3P + pyruvate (M00008)
